Path2Models BMID000000142370: Butirosin and neomycin biosynthesis
Organism: Candidatus Portiera aleyrodidarum BT-B-HRs
1 reaction and 1 gene.
The model assigns no subsystems; reactions are grouped by the KEGG pathway of their KEGG reaction, so a group may be only a fragment of its pathway. Arrows are two-way because the pipeline did not curate directions.

1. ATP:D-glucose 6-phosphotransferase (MNXR2720_i), EC 2.7.1.1, 2.7.1.2
   H(+) + beta-D-glucose 6-phosphate(2-) + ADP <=> ATP + D-glucopyranose  (intracellular)
   Genes: C530_205
   KEGG R00299